76856.6 (emmamglass/PATHGENN): Pyruvate metabolism
Organism: Fusobacterium nucleatum subsp. nucleatum
8 reactions and 13 genes.
The model file names no subsystems; reactions are grouped by the subsystem or pathway that their identifiers have in BiGG, VMH, KEGG or MetaCyc, so a group may be only a fragment of its pathway.
Identifiers like fnu:FN1050 are KEGG genes, often of other species, which seem to stand in for this genome's matching genes.

reaction | equation | compartment | EC | gene rule | PMID
(R)-S-Lactoylglutathione methylglyoxal-lyase (isomerizing) | (R)-S-Lactoylglutathione <-> GSH + 2-Oxopropanal | cytosol | 4.4.1.5 | fnu:FN1050 or scd:Spica_1756 or fnu:FN0356 | -
Glyoxalase Ii | H2O + (R)-S-Lactoylglutathione <-> GSH + H+ + D-Lactate | cytosol | 3.1.2.6 | haxi:HAALTHF_35130n or ssif:AL483_04090 or fnu:FN1162 | -
D-Lactate Dehydrogenase | NAD + D-Lactate <-> NADH + Pyruvate + H+ | cytosol | 1.1.1.28 | fnu:FN0511 or fnu:FN0487 | -
Ppdk | ATP + Phosphate + Pyruvate -> PPi + AMP + Phosphoenolpyruvate + 2 H+ | cytosol | 2.7.9.1 | fnu:FN0796 | -
NTP:pyruvate O2-phosphotransferase | NTP + Pyruvate <-> NDP + Phosphoenolpyruvate + H+ | cytosol | 2.7.1.40 | fnu:FN1765 | -
Pyruvate Formate Lyase | CoA + Pyruvate <-> Acetyl-CoA + Formate | cytosol | 2.3.1.54 | fnu:FN0262 | -
Acetyl-CoA:propanoate CoA-transferase | Acetyl-CoA + Propionate <-> Acetate + Propionyl-CoA | cytosol | 2.8.3.1 | fnu:FN0814 | -
Oxaloacetate Carboxy-Lyase (Pyruvate-Forming) | Oxaloacetate + H+ -> CO2 + Pyruvate | cytosol | 1.1.1.38, 1.1.1.40, 4.1.1.112 | fnu:FN1376 | -